Murein Biosynthesis in Variovorax paradoxus EPS
Subsystem of EMBL GEMs Variovorax paradoxus EPS, a genome-scale metabolic model of Variovorax paradoxus EPS. It holds 11 reactions and 11 genes.
The model file names no subsystems; reactions are grouped by the subsystem or pathway that their identifiers have in BiGG, VMH, KEGG or MetaCyc, so a group may be only a fragment of its pathway.

1. Murein D,D-carboxypeptidase (murein5p3p) (periplasm), EC 3.4.16.4
   H2O + Two linked disacharide pentapeptide and tripeptide murein units (uncrosslinked, middle of chain) → D-Alanine + Two linked disacharide tetrapeptide and tripeptide murein units (uncrosslinked, middle of chain)  (periplasm)
   Genes: WP_013543949.1 or WP_013544151.1

2. Murein polymerizing transglycosylase
   2 Undecaprenyl-diphospho-N-acetylmuramoyl-(N-acetylglucosamine)-L-ala-D-glu-meso-2,6-diaminopimeloyl-D-ala-D-ala [cytosol] → 2 H+ [cytosol] + 2 Undecaprenyl diphosphate [cytosol] + Two linked disacharide pentapeptide murein units (uncrosslinked, middle of chain) [periplasm]
   Genes: WP_013538490.1 or WP_013538496.1 or WP_013539436.1 or WP_013544325.1 or WP_041942794.1 or (WP_013538496.1 and WP_041942818.1) or (WP_013544325.1 and WP_041942818.1)

3. Murein crosslinking transpeptidase 1A:(A2pm->D-ala) (periplasm)
   Two linked disacharide pentapeptide murein units (uncrosslinked, middle of chain) → D-Alanine + Two disacharide linked murein units, pentapeptide crosslinked tetrapeptide (A2pm->D-ala) (middle of chain)  (periplasm)
   Genes: WP_013538496.1 or WP_013538764.1 or WP_013541943.1

4. Murein D,D-carboxypeptidase (murein5px4p) (periplasm), EC 3.4.16.4
   H2O + Two disacharide linked murein units, pentapeptide crosslinked tetrapeptide (A2pm->D-ala) (middle of chain) → D-Alanine + Two disacharide linked murein units, tetrapeptide corsslinked tetrapeptide (A2pm->D-ala) (middle of chain)  (periplasm)
   Genes: WP_013543949.1 or WP_013544151.1

5. Murein crosslinking transpeptidase 1B:(A2pm->A2pm) (periplasm)
   Two linked disacharide pentapeptide murein units (uncrosslinked, middle of chain) → D-Alanyl-D-alanine + Two disacharide linked murein units, pentapeptide corsslinked tripeptide (A2pm->A2pm) (middle of chain)  (periplasm)
   Genes: WP_013538496.1

6. Murein L,D-carboxypeptidase (murein5px3p) (periplasm), EC 3.4.17.13
   H2O + Two disacharide linked murein units, pentapeptide corsslinked tripeptide (A2pm->A2pm) (middle of chain) → D-Alanyl-D-alanine + Two disacharide linked murein units, tripeptide crosslinked tripeptide (A2pm->A2pm) (middle of chain)  (periplasm)

7. Murein D,D-carboxypeptidase (murein5p5p) (periplasm), EC 3.4.16.4
   H2O + Two linked disacharide pentapeptide murein units (uncrosslinked, middle of chain) → D-Alanine + Two linked disacharide pentapeptide and tetrapeptide murein units (uncrosslinked, middle of chain)  (periplasm)
   Genes: WP_013543949.1 or WP_013544151.1

8. Murein D,D-carboxypeptidase (murein5p4p) (periplasm), EC 3.4.16.4
   H2O + Two linked disacharide pentapeptide and tetrapeptide murein units (uncrosslinked, middle of chain) → D-Alanine + Two linked disacharide tetrapeptide murein units (uncrosslinked, middle of chain)  (periplasm)
   Genes: WP_013543949.1 or WP_013544151.1

9. Murein polymerizing transglycosylase 2 (three linked units)
   Undecaprenyl-diphospho-N-acetylmuramoyl-(N-acetylglucosamine)-L-ala-D-glu-meso-2,6-diaminopimeloyl-D-ala-D-ala [cytosol] + Two linked disacharide pentapeptide murein units (uncrosslinked, middle of chain) [periplasm] → H+ [cytosol] + Undecaprenyl diphosphate [cytosol] + Three linked disacharide pentapeptide murein units (uncrosslinked, middle of chain) [periplasm]
   Genes: WP_013538496.1 or WP_013539454.1 or WP_013544325.1 or (WP_013538496.1 and WP_041942818.1) or (WP_013544325.1 and WP_041942818.1)

10. Murein crosslinking transpeptidase 1A:(A2pm->D-ala) (periplasm)
   Three linked disacharide pentapeptide murein units (uncrosslinked, middle of chain) → 2 D-Alanine + Three disacharide linked murein units (pentapeptide crosslinked tetrapeptide (A2pm->D-ala) tetrapeptide corsslinked tetrapeptide (A2pm->D-ala)) (middle of chain)  (periplasm)
   Genes: WP_013538496.1 or WP_013538764.1 or WP_013541943.1

11. Murein D,D-carboxypeptidase (murein5px4px4p) (periplasm), EC 3.4.16.4
   H2O + Three disacharide linked murein units (pentapeptide crosslinked tetrapeptide (A2pm->D-ala) tetrapeptide corsslinked tetrapeptide (A2pm->D-ala)) (middle of chain) → D-Alanine + Three disacharide linked murein units (tetrapeptide crosslinked tetrapeptide (A2pm->D-ala) & tetrapeptide corsslinked tetrapeptide (A2pm->D-ala)) (middle of chain)  (periplasm)
   Genes: WP_013543949.1 or WP_013544151.1